One subsystem of 168471.0 (lanl/friendlyNets), a genome-scale metabolic model of Laribacter hongkongensis: 21 reactions and 22 genes.
The model file names no subsystems; reactions are grouped by the subsystem or pathway that their identifiers have in BiGG, VMH, KEGG or MetaCyc, so a group may be only a fragment of its pathway.

1. ATP:L-aspartate 4-phosphotransferase, EC 2.7.2.4
   ATP + L-Aspartate <=> 4-Phospho-L-aspartate + ADP  (cytosol)
   Genes: WP_012696291.1

2. L-Aspartate-4-semialdehyde:NADP+ oxidoreductase (phosphorylating), EC 1.2.1.11
   NADPH + H+ + 4-Phospho-L-aspartate => NADP + Phosphate + L-Aspartate4-semialdehyde  (cytosol)
   Genes: WP_012696721.1

3. L-Homoserine:NAD+ oxidoreductase, EC 1.1.1.3
   L-Homoserine + NAD <=> NADH + H+ + L-Aspartate4-semialdehyde  (cytosol)
   Genes: WP_088860079.1

4. L-Homoserine:NADP+ oxidoreductase, EC 1.1.1.3
   NADP + L-Homoserine <=> NADPH + H+ + L-Aspartate4-semialdehyde  (cytosol)
   Genes: WP_088860079.1

5. Aminoacetone:oxygen oxidoreductase(deaminating)(flavin-containing), EC 1.4.3.21, 1.4.3.4
   Aminoacetone + H2O + O2 => 2-Oxopropanal + NH3 + H2O2  (cytosol)
   Genes: WP_088860734.1

6. ATP:L-homoserine O-phosphotransferase, EC 2.7.1.39
   ATP + L-Homoserine => O-Phospho-L-homoserine + ADP + H+  (cytosol)
   Genes: WP_088861647.1

7. O-phospho-L-homoserine phosphate-lyase (adding water;L-threonine-forming), EC 4.2.3.1, 4.2.99.2
   H2O + O-Phospho-L-homoserine => Phosphate + L-Threonine  (cytosol)
   Genes: WP_088860077.1

8. L-threonine ammonia-lyase (2-oxobutanoate-forming), EC 4.3.1.19
   L-Threonine => 2-Oxobutyrate + NH3  (cytosol)
   Genes: WP_088860403.1

9. L-threonine acetaldehyde-lyase (glycine-forming), EC 4.1.2.5
   L-Threonine <=> Glycine + Acetaldehyde  (cytosol)
   Genes: WP_088861074.1

10. 5,10-Methylenetetrahydrofolate:glycine hydroxymethyltransferase, EC 2.1.2.1
   H2O + Glycine + 5-10-Methylenetetrahydrofolate <=> Tetrahydrofolate + L-Serine  (cytosol)
   Genes: WP_027823595.1

11. L-serine ammonia-lyase, EC 4.2.1.13, 4.3.1.17, 4.3.1.19
   L-Serine => NH3 + Pyruvate  (cytosol)
   Genes: WP_088860403.1 or (WP_088861976.1 and WP_088861976.1)

12. L-serine hydro-lyase [adding 1-C-(indol-3-yl)glycerol 3-phosphate; L-tryptophan and glyceraldehyde-3-phosphate-forming], EC 4.2.1.20
   L-Serine + Indoleglycerol phosphate => H2O + L-Tryptophan + Glyceraldehyde3-phosphate  (cytosol)
   Genes: WP_012696728.1 and WP_088860614.1

13. L-serine hydro-lyase (adding homocysteine; L-cystathionine-forming), EC 4.2.1.22
   L-Serine + Homocysteine => H2O + (2R)-2-azaniumyl-4-{[(2R)-2-azaniumyl-2-carboxylatoethyl]sulfanyl}butanoate  (cytosol)

14. S-aminomethyldihydrolipoylprotein:(6S)-tetrahydrofolate aminomethyltransferase (ammonia-forming), EC 2.1.2.10
   Tetrahydrofolate + S-Aminomethyldihydrolipoylprotein => NH3 + 5-10-Methylenetetrahydrofolate + Dihydrolipolprotein  (cytosol)
   Genes: WP_012698167.1 and WP_088861374.1

15. dihydrolipoylprotein:NAD+ oxidoreductase, EC 1.8.1.4
   Dihydrolipolprotein + NAD <=> Lipoylprotein + NADH + H+  (cytosol)
   Genes: WP_088861940.1

16. glycine:lipoylprotein oxidoreductase (decarboxylating and acceptor-aminomethylating), EC 1.4.4.2
   Glycine + H+ + Lipoylprotein => S-Aminomethyldihydrolipoylprotein + CO2  (cytosol)
   Genes: WP_088861373.1

17. L-Allothreonine acetaldehyde-lyase, EC 4.1.2.48, 4.1.2.49, 4.1.2.5
   L-Allothreonine <=> Glycine + Acetaldehyde  (cytosol)
   Genes: WP_088861074.1

18. O-phospho-L-serine phosphohydrolase, EC 3.1.3.3
   phosphoserine + H2O => Phosphate + L-Serine  (cytosol)
   Genes: WP_088861906.1 or WP_088860036.1

19. 3-Phospho-D-glycerate:NAD+ 2-oxidoreductase, EC 1.1.1.95
   NAD + 3-Phosphoglycerate <=> 3-Phosphonooxypyruvate + NADH + H+  (cytosol)
   Genes: WP_088861102.1 or WP_088860853.1

20. 3-Phosphoserine:2-oxoglutarate aminotransferase, EC 2.6.1.52
   2-Oxoglutarate + phosphoserine <=> L-Glutamate + 3-Phosphonooxypyruvate  (cytosol)
   Genes: WP_088860832.1

21. L-cystathionine cysteine-lyase (deaminating; 2-oxobutanoate-forming), EC 4.4.1.1
   Cystathionine + H2O => NH3 + L-Cysteine + 2-Oxobutyrate  (cytosol)
   Genes: WP_088860157.1

Genes: WP_088860403.1, WP_088861976.1, WP_088861940.1, WP_012696291.1, WP_027823595.1, WP_088860734.1, WP_088860079.1, WP_012696721.1, WP_088861647.1, WP_088861906.1, WP_088860036.1, WP_088860077.1, WP_088861373.1, WP_088861102.1, WP_088860853.1, WP_012698167.1, WP_088861374.1, WP_088860157.1, WP_088861074.1, WP_012696728.1, WP_088860614.1, WP_088860832.1

Subsystem: Glycine, serine and threonine metabolism